Alanine, aspartate and glutamate metabolism in [Clostridium] sp. 2789STDY5834924 (metagenomic species pangenome msp_0906)
Subsystem of Gut microbiome atlas model msp_0906, a genome-scale metabolic model of [Clostridium] sp. 2789STDY5834924 (metagenomic species pangenome msp_0906). It holds 14 reactions.
The model file names no subsystems; reactions are grouped by the subsystem or pathway that their identifiers have in BiGG, VMH, KEGG or MetaCyc, so a group may be only a fragment of its pathway.

1. L-Glutamate:NADP+ oxidoreductase (deaminating) (rxn00184), EC 1.4.1.3, 1.4.1.4
   NADPH + NH3 + 2-Oxoglutarate + H+ => H2O + NADP + L-Glutamate  (cytosol)

2. L-Glutamate:ammonia ligase (ADP-forming) (rxn00187), EC 6.3.1.2
   ATP + NH3 + L-Glutamate => ADP + Phosphate + L-Glutamine + H+  (cytosol)

3. L-Glutamate:NADP+ oxidoreductase (transaminating) (rxn00085), EC 1.4.1.13
   NADPH + 2-Oxoglutarate + L-Glutamine + H+ => NADP + 2 L-Glutamate  (cytosol)

4. L-Aspartate:2-oxoglutarate aminotransferase (rxn00260), EC 2.6.1.1
   2-Oxoglutarate + L-Aspartate <=> L-Glutamate + Oxaloacetate  (cytosol)

5. 4-Aminobutanoate:2-oxoglutarate aminotransferase (rxn01204), EC 2.6.1.19
   2-Oxoglutarate + GABA <=> L-Glutamate + 4-Oxobutanoate  (cytosol)

6. L-Glutamine amidohydrolase (rxn00189), EC 3.5.1.2, 3.5.1.38, 6.3.5.5
   H2O + L-Glutamine => NH3 + L-Glutamate  (cytosol)

7. L-Glutamine:D-fructose-6-phosphate aminotransferase (hexose (rxn00555), EC 2.6.1.16
   L-Glutamine + D-fructose-6-phosphate => L-Glutamate + D-Glucosamine phosphate  (cytosol)

8. L-Alanine:glyoxylate aminotransferase (rxn00272), EC 2.6.1.44
   L-Alanine + Glyoxalate <=> Pyruvate + Glycine  (cytosol)

9. L-Alanine:NAD+ oxidoreductase (deaminating) (rxn00278), EC 1.4.1.1
   NADH + NH3 + Pyruvate + H+ => H2O + NAD + L-Alanine  (cytosol)

10. L-Aspartate:ammonia ligase (AMP-forming) (rxn00340), EC 6.3.1.1
   ATP + NH3 + L-Aspartate => PPi + AMP + L-Asparagine  (cytosol)

11. L-Asparagine amidohydrolase (rxn00342), EC 3.5.1.1, 3.5.1.38
   H2O + L-Asparagine => NH3 + L-Aspartate  (cytosol)

12. L-Aspartate racemase (rxn00348), EC 5.1.1.13
   L-Aspartate <=> D-Aspartate  (cytosol)

13. L-Citrulline:L-aspartate ligase (AMP-forming) (rxn01434), EC 6.3.4.5
   ATP + L-Aspartate + Citrulline <=> PPi + AMP + L-Argininosuccinate  (cytosol)

14. N-(L-Argininosuccinate) arginie-lyase (rxn00802), EC 4.3.2.1
   L-Argininosuccinate => L-Arginine + Fumarate  (cytosol)